Porphyrin and chlorophyll metabolism in Methylobacterium sp. Leaf85
Subsystem of Methylobacterium_sp__Leaf85_SEED_model (roschlec/phdproject), a genome-scale metabolic model of Methylobacterium sp. Leaf85. It holds 48 reactions and 38 genes.
The model file names no subsystems; reactions are grouped by the subsystem or pathway that their identifiers have in BiGG, VMH, KEGG or MetaCyc, so a group may be only a fragment of its pathway.

reaction | equation | compartment | EC | gene rule | PMID
rxn03384_c0: Uroporphyrinogen I carboxy-lyase | 4 H+ + UroporphyrinogenI <-> 4 CO2 + CoproporphyrinogenI | cytosol_0 | 4.1.1.37 | fig|1736241.4.peg.4027 | -
rxn04160_c0: ATP dependent ferredoxin protochlorophyllide a 7 8 oxidoreductase | H2O + ATP + H+ + Protochlorophyllide <-> ADP + Phosphate + Chlorophyllide | cytosol_0 | 1.18.-.-, 1.3.7.7 | (fig|1736241.4.peg.1892 or fig|1736241.4.peg.4093) or fig|1736241.4.peg.4091 | -
rxn04161_c0: chlorophyllide-a:phytyl-diphosphate phytyltransferase | H+ + Chlorophyllide + Phytyl diphosphate <-> PPi + Chlorophyll a | cytosol_0 | 2.5.1.62 | fig|1736241.4.peg.4097 | -
rxn02775_c0: S-Adenosyl-L-methionine:precorrin-4 C20-methyltransferase | S-Adenosyl-L-methionine + Precorrin 2 <-> S-Adenosyl-homocysteine + H+ + Precorrin 3A | cytosol_0 | 2.1.1.130 | fig|1736241.4.peg.177 | -
rxn03534_c0: Precorrin 5 <=> Precorrin 6X | H2O + S-Adenosyl-L-methionine + Precorrin 5 <-> S-Adenosyl-homocysteine + Acetate + 2 H+ + Precorrin 6A | cytosol_0 | 2.1.1.152 | fig|1736241.4.peg.4500 | -
rxn04048_c0: cobalt-precorrin-4 methyltransferase | S-Adenosyl-L-methionine + Cobalt-precorrin 4 <-> S-Adenosyl-homocysteine + H+ + Cobalt-precorrin 5 | cytosol_0 | 2.1.1.133 | fig|1736241.4.peg.172 | -
rxn03491_c0: S Adenosyl L methionine 1 precorrin 6Y C5 15 methyltransferase C 12 decarboxylating | 2 S-Adenosyl-L-methionine + Precorrin 6B <-> CO2 + 2 S-Adenosyl-homocysteine + 2 H+ + Precorrin 8 | cytosol_0 | 2.1.1.132 | fig|1736241.4.peg.174 or fig|1736241.4.peg.174 | -
rxn03514_c0: S-adenosyl-L-methionine:precorrin-4 C11 methyltransferase | S-Adenosyl-L-methionine + Precorrin 4 <-> S-Adenosyl-homocysteine + H+ + Precorrin 5 | cytosol_0 | 2.1.1.133 | fig|1736241.4.peg.172 | -
rxn03513_c0: S-Adenosyl-L-methionine:precorrin-3B C17-methyltransferase | S-Adenosyl-L-methionine + Precorrin 3B <-> S-Adenosyl-homocysteine + 2 H+ + Precorrin 4 | cytosol_0 | 2.1.1.131 | fig|1736241.4.peg.176 | -
rxn04047_c0: precorrin-3B C17-methyltransferase | S-Adenosyl-L-methionine + Cobalt-precorrin 3 <-> S-Adenosyl-homocysteine + Cobalt-precorrin 4 | cytosol_0 | 2.1.1.131 | fig|1736241.4.peg.176 | -
rxn07589_c0: S adenosyl L methionine precorrin 7 C15 methyltransferase C 12 decarboxylating | S-Adenosyl-L-methionine + Cobalt-precorrin 7 <-> CO2 + S-Adenosyl-homocysteine + Cobalt-precorrin 8 | cytosol_0 | 2.1.1.196 | fig|1736241.4.peg.174 | -
rxn07588_c0: rxn07588 | S-Adenosyl-L-methionine + Cobalt-precorrin 6B <-> S-Adenosyl-homocysteine + H+ + Cobalt-precorrin 7 | cytosol_0 | 2.1.1.-, 2.1.1.132 | fig|1736241.4.peg.174 | -
rxn02959_c0: S adenosyl L methionine magnesium protoporphyrin IX O methyltransferase | S-Adenosyl-L-methionine + Mg-protoporphyrin IX <-> S-Adenosyl-homocysteine + Mg-Protoporphyrin IX 13-monomethyl ester | cytosol_0 | 2.1.1.11 | fig|1736241.4.peg.4090 | -
rxn04152_c0: magnesium protoporphyrin IX 13 monomethyl ester NADPH oxygen oxidoreductase hydroxylating | NADPH + O2 + H+ + Mg-Protoporphyrin IX 13-monomethyl ester <-> H2O + NADP + 13(1)-Hydroxy-Mg-protoporphyrin IX 13-monomethyl ester | cytosol_0 | 1.14.13.81 | fig|1736241.4.peg.4084 | -
rxn04153_c0: magnesium protoporphyrin IX 13 monomethyl ester NADPH oxygen oxidoreductase hydroxylating | NADPH + O2 + H+ + 13(1)-Hydroxy-Mg-protoporphyrin IX 13-monomethyl ester <-> 2 H2O + NADP + 13(1)-Oxo-Mg-protoporphyrin IX 13-monomethyl ester | cytosol_0 | 1.14.13.81 | fig|1736241.4.peg.4084 | -
rxn04154_c0: magnesium protoporphyrin IX 13 monomethyl ester NADPH oxygen oxidoreductase hydroxylating | NADPH + O2 + 13(1)-Oxo-Mg-protoporphyrin IX 13-monomethyl ester <-> 2 H2O + NADP + Divinylprotochlorophyllide | cytosol_0 | 1.14.13.81 | fig|1736241.4.peg.4084 | -
rxn04052_c0: precorrin-8X methylmutase | 2 H+ + Cobalt-precorrin 8 <-> Cobyrinate | cytosol_0 | 5.4.1.2, 5.4.99.60 | fig|1736241.4.peg.178 or fig|1736241.4.peg.647 | -
rxn06979_c0: cobyrinate L glutamine amido ligase ADP forming | 2 H2O + 2 ATP + 2 L-Glutamine + Cobyrinate <-> 2 ADP + 2 Phosphate + 2 L-Glutamate + 2 H+ + Cob(II)yrinate diamide | cytosol_0 | 6.3.5.11 | fig|1736241.4.peg.171 | -
rxn06937_c0: L-Glutamate:tRNA(Glu) ligase (AMP-forming) | ATP + L-Glutamate + tRNA-Glu -> PPi + AMP + H+ + L-Glutamyl-tRNA-Glu | cytosol_0 | 6.1.1.17, 6.1.1.24 | fig|1736241.4.peg.3905 | -
rxn03540_c0: adenosylcobyric acid synthase (glutamine-hydrolysing) | 4 H2O + 4 ATP + 4 L-Glutamine + Adenosyl cobyrinate diamide <-> 4 ADP + 4 Phosphate + 4 L-Glutamate + 4 H+ + Adenosylcobyric acid | cytosol_0 | 6.3.5.10 | fig|1736241.4.peg.191 | -
rxn04384_c0: adenosylcobyric acid:(R)-1-aminopropan-2-yl phosphate ligase | ATP + (R)-1-Aminopropan-2-yl phosphate + Adenosylcobyric acid <-> ADP + Phosphate + H+ + Adenosyl cobinamide phosphate | cytosol_0 | 6.3.1.10 | fig|1736241.4.peg.193 | -
rxn03536_c0: Adenosyl cobinamide kinase | ATP + Adenosyl cobinamide <-> ADP + H+ + Adenosyl cobinamide phosphate | cytosol_0 | 2.7.1.156 | fig|1736241.4.peg.186 | -
rxn03537_c0: Adenosyl cobinamide phosphate guanyltransferase | GTP + Adenosyl cobinamide phosphate <-> PPi + H+ + Adenosylcobinamide-GDP | cytosol_0 | 2.7.7.62 | fig|1736241.4.peg.186 | -
rxn03538_c0: Adenosylcobalamin 5'-phosphate synthase | alpha-Ribazole + Adenosylcobinamide-GDP <-> H+ + GMP + Calomide | cytosol_0 | 2.7.8.26 | fig|1736241.4.peg.1828 | -
rxn04413_c0: rxn04413 | GTP + Adenosyl cobinamide <-> GDP + H+ + Adenosyl cobinamide phosphate | cytosol_0 | 2.7.1.156 | fig|1736241.4.peg.186 | -
rxn05054_c0: adenosylcobyric acid:(R)-1-aminopropan-2-ol ligase (ADP-forming) | ATP + 1-Aminopropan-2-ol + Adenosylcobyric acid <-> ADP + Phosphate + H+ + Adenosyl cobinamide | cytosol_0 | 6.3.1.10 | fig|1736241.4.peg.193 | -
rxn05029_c0: ATP:cobinamide Cobeta-adenosyltransferase | ATP + H+ + Cobinamide <-> Triphosphate + Adenosyl cobinamide | cytosol_0 | 2.5.1.17 | fig|1736241.4.peg.187 | -
rxn03535_c0: ATP:cob(I)yrinic acid-a,c-diamide Cobeta-adenosyltransferase | ATP + H+ + Cob(I)yrinate diamide <-> Triphosphate + Adenosyl cobyrinate diamide | cytosol_0 | 2.5.1.17 | fig|1736241.4.peg.187 | -
rxn10476_c0: hydrogenobyrinic acid a c diamide cobalt cobalt ligase ADP forming | H2O + ATP + Co2+ + Hydrogenobyrinate diamide <-> ADP + Phosphate + 2 H+ + Cob(II)yrinate diamide | cytosol_0 | 6.6.1.2 | fig|1736241.4.peg.3293 or fig|1736241.4.peg.3295 | -
rxn11650_c0: cob(II)yrinic acid-a,c-diamide:FMN oxidoreductase | FMNH2 + 2 Cob(II)yrinate diamide <-> FMN + 3 H+ + 2 Cob(I)yrinate diamide | cytosol_0 | 1.16.8.1 | fig|1736241.4.peg.293 | -
rxn03512_c0: Precorrin 8X 11,12-methylmutase | 3 H+ + Precorrin 8 <-> Hydrogenobyrinate | cytosol_0 | 5.4.1.2, 5.4.99.61 | fig|1736241.4.peg.178 or fig|1736241.4.peg.647 | -
rxn03492_c0: precorrin-6Y:NADP+ oxidoreductase | NADP + Precorrin 6B <-> NADPH + H+ + Precorrin 6A | cytosol_0 | 1.3.1.54 | fig|1736241.4.peg.175 | -
rxn00029_c0: 5 aminolevulinate hydro lyase adding 5 aminolevulinate and cyclizing porphobilinogen forming | 2 5-Aminolevulinate -> 2 H2O + H+ + Porphobilinogen | cytosol_0 | 4.2.1.24 | fig|1736241.4.peg.4834 | -
rxn00060_c0: porphobilinogen 4 2 carboxyethyl 3 carboxymethylpyrrol 2 ylmethyltransferase hydrolysing | H2O + 4 Porphobilinogen -> 4 NH3 + Hydroxymethylbilane | cytosol_0 | 2.5.1.61, 4.3.1.8 | fig|1736241.4.peg.2207 | -
rxn02264_c0: Hydroxymethylbilane hydro-lyase(cyclizing) | Hydroxymethylbilane <-> H2O + UroporphyrinogenIII | cytosol_0 | 4.2.1.75 | fig|1736241.4.peg.4744 | -
rxn02288_c0: Uroporphyrinogen-III carboxy-lyase | 4 H+ + UroporphyrinogenIII <-> 4 CO2 + CoproporphyrinogenIII | cytosol_0 | 4.1.1.37 | fig|1736241.4.peg.4027 | -
rxn02303_c0: Coproporphyrinogen:oxygen oxidoreductase(decarboxylating) | O2 + 2 H+ + CoproporphyrinogenIII <-> 2 H2O + 2 CO2 + ProtoporphyrinogenIX | cytosol_0 | 1.3.3.3 | fig|1736241.4.peg.2636 | -
rxn02304_c0: Protoporphyrinogen-IX:oxygen oxidoreductase | 2 ProtoporphyrinogenIX + 3 O2 -> 2 Protoporphyrin + 6 H2O | cytosol_0 | 1.3.3.4 | unknown gene | -
rxn02733_c0: Magnesium protoporphyrin IX chelatase | H2O + ATP + Mg + Protoporphyrin <-> ADP + Phosphate + 3 H+ + Mg-protoporphyrin IX | cytosol_0 | 6.6.1.1 | fig|1736241.4.peg.4081 or fig|1736241.4.peg.4092 or fig|1736241.4.peg.4080 | -
rxn00224_c0: protoheme ferro lyase protoporphyrin forming | Protoporphyrin + Fe2+ <-> Heme + 2 H+ | cytosol_0 | 4.99.1.1 | fig|1736241.4.peg.4021 | -
rxn08707_c0: protoheme IX farnesyltransferase | H2O + Heme + Farnesyldiphosphate <-> PPi + H+ + hemeO | cytosol_0 | 2.5.1.- | fig|1736241.4.peg.448 | -
rxn04385_c0: L-threonine-O-3-phosphate carboxy-lyase | H+ + L-Threonine phosphate -> CO2 + (R)-1-Aminopropan-2-yl phosphate | cytosol_0 | 4.1.1.81 | fig|1736241.4.peg.194 | -
rxn02897_c0: Nicotinate nucleotide dimethylbenzimidazole phospho D ribosyltransferase | Nicotinate ribonucleotide + Dimethylbenzimidazole <-> H+ + Niacin + alpha-Ribazole 5'-phosphate | cytosol_0 | 2.4.2.21 | fig|1736241.4.peg.1829 | -
rxn03150_c0: alpha-ribazole 5-phosphate phosphatase | H2O + alpha-Ribazole 5'-phosphate -> Phosphate + alpha-Ribazole | cytosol_0 | 3.1.3.73 | unknown gene | -
rxn02056_c0: S-Adenosyl-L-methionine:uroporphyrin-III C-methyltransferase | 2 H+ + Siroheme <-> Sirohydrochlorin + Fe2+ | cytosol_0 | 4.99.1.4 | fig|1736241.4.peg.1214 | -
rxn00056_c0: Fe(II):oxygen oxidoreductase | O2 + 4 H+ + 4 Fe2+ <-> 2 H2O + 4 fe3 | cytosol_0 | 1.16.3.1 | fig|1736241.4.peg.3316 | -
rxn04050_c0: precorrin-6A reductase | NADPH + H+ + Cobalt-precorrin 6 <-> NADP + Cobalt-precorrin 6B | cytosol_0 | 1.3.1.54 | fig|1736241.4.peg.175 | -
rxn02774_c0: S-Adenosyl-L-methionine:uroporphyrin-III C-methyltransferase | NAD + Precorrin 2 -> Sirohydrochlorin + 2 H+ + NADH | cytosol_0 | 1.3.1.76 | unknown gene | -

Genes: fig|1736241.4.peg.4081, fig|1736241.4.peg.4092, fig|1736241.4.peg.4080, fig|1736241.4.peg.4500, fig|1736241.4.peg.4027, fig|1736241.4.peg.1892, fig|1736241.4.peg.4093, fig|1736241.4.peg.4091, fig|1736241.4.peg.172, fig|1736241.4.peg.193, fig|1736241.4.peg.177, fig|1736241.4.peg.2207, fig|1736241.4.peg.4744, fig|1736241.4.peg.187, fig|1736241.4.peg.4097, fig|1736241.4.peg.3905, fig|1736241.4.peg.4834, fig|1736241.4.peg.194, fig|1736241.4.peg.186, fig|1736241.4.peg.191, fig|1736241.4.peg.178, fig|1736241.4.peg.647, fig|1736241.4.peg.4084, fig|1736241.4.peg.448, fig|1736241.4.peg.174, fig|1736241.4.peg.3293, fig|1736241.4.peg.3295, fig|1736241.4.peg.293, fig|1736241.4.peg.2636, fig|1736241.4.peg.1828, fig|1736241.4.peg.176, fig|1736241.4.peg.171, fig|1736241.4.peg.3316, fig|1736241.4.peg.1829, fig|1736241.4.peg.1214, fig|1736241.4.peg.175, fig|1736241.4.peg.4021, fig|1736241.4.peg.4090